# De Novo Triacylglycerol Biosynthesis TG(10:0/13:0/i-22:0) (SMP0031750, PW032649)

Organism: Homo sapiens
Category: Metabolic

## Description
A triglyceride (TG, triacylglycerol, TAG, or triacylglyceride) is an ester derived from glycerol and three fatty acids. Triglycerides are the main constituents of body fat in humans and other animals, as well as vegetable fat. They are also present in the blood to enable the bidirectional transference of adipose fat and blood glucose from the liver, and are a major component of human skin oils. (Wikipedia) De novo biosynthesis of triglycerides is also known as the phosphatidic acid pathway, and it is mainly associated with the liver and adipose tissue. All membrane-localized enzymes are coloured dark green in the image. First, dihydroxyacetone phosphate (or glycerone phosphate) from glycolysis is used by the cytosolic enzyme glycerol-3-phosphate dehydrogenase [NAD(+)] to synthesize sn-glycerol 3-phosphate. Second, the mitochondrial outer membrane enzyme glycerol-3-phosphate acyltransferase esterifies an acyl-group to the sn-1 position of sn-glycerol 3-phosphate to form 1-acyl-sn-glycerol 3-phosphate (lysophosphatidic acid or LPA). The next three steps are localized to the endoplasmic reticulum membrane. The enzyme 1-acyl-sn-glycerol-3-phosphate acyltransferase converts LPA into phosphatidic acid (1,2-diacyl-sn-glycerol 3-phosphate) by esterifying an acyl-group to the sn-2 position of the glycerol backbone. Next, magnesium-dependent phosphatidate phosphatase catalyzes the conversion of phosphatidic acid into diacylglycerol. Last, the enzyme diacylglycerol O-acyltransferase synthesizes triacylglycerol from diacylglycerol and a fatty acyl-CoA.

## Proteins
Glycerol-3-phosphate acyltransferase 1, mitochondrial (GPAM, Q9HCL2); Glycerol-3-phosphate dehydrogenase [NAD(+)], cytoplasmic (GPD1, P21695); 1-acyl-sn-glycerol-3-phosphate acyltransferase alpha (AGPAT1, Q99943); Diacylglycerol O-acyltransferase 1 (DGAT1, O75907); Phosphatidate phosphatase LPIN1 (LPIN1, Q14693)

## Metabolites
Coenzyme A; DG(10:0/13:0/0:0); Decanoyl-CoA; Dihydroxyacetone phosphate; Glycerol 3-phosphate; Hydrogen Ion; Isodocosanoyl-CoA; LPA(10:0/0:0); NAD; NADH; PA(10:0/13:0); Phosphate; TG(10:0/13:0/i-22:0); Tridecanoyl-CoA; Water

## Reactions and transport
1. NADH + Dihydroxyacetone phosphate + Hydrogen Ion => NAD + Glycerol 3-phosphate; enzyme: Glycerol-3-phosphate dehydrogenase [NAD(+)], cytoplasmic (GPD1)
2. Decanoyl-CoA + Glycerol 3-phosphate => Coenzyme A + LPA(10:0/0:0); enzyme: Glycerol-3-phosphate acyltransferase 1, mitochondrial (GPAM)
3. Tridecanoyl-CoA + LPA(10:0/0:0) => Coenzyme A + PA(10:0/13:0); enzyme: 1-acyl-sn-glycerol-3-phosphate acyltransferase alpha (AGPAT1)
4. Water + PA(10:0/13:0) => DG(10:0/13:0/0:0) + Phosphate; enzyme: Phosphatidate phosphatase LPIN1 (LPIN1)
5. DG(10:0/13:0/0:0) + Isodocosanoyl-CoA => Coenzyme A + TG(10:0/13:0/i-22:0); enzyme: Diacylglycerol O-acyltransferase 1 (DGAT1)

## Linked pathways
Glycolysis via Dihydroxyacetone phosphate

## References
PMID 18238778, PMID 21873652, PMID 16214399, PMID 8944226, PMID 24549054, PMID 7772607, PMID 14702039, PMID 17974005